Reactions with no subsystem in Saccharomyces cerevisiae S288C (part 43 of 132)
Subsystem of modelSCE_Amylase (edkerk/pcSecYeastSpecies), a genome-scale metabolic model of Saccharomyces cerevisiae S288C. It holds 21266 reactions and 874 genes.

8445. r_YML125C_subunit_degradation
   378 H2O + 378 ATP + YML125C_subunit -> 378 H+ + 378 phosphate + 17 L-glutamate + 6 L-methionine + 15 L-alanine + 7 L-glutamine + 378 ADP + 19 L-aspartate + 20 L-glycine + 13 L-arginine + 13 L-asparagine + 21 L-serine + L-cysteine + 6 L-histidine + 19 L-isoleucine + 14 L-proline + 15 L-threonine + 4 L-tryptophan + 19 L-tyrosine + 32 L-leucine + 18 L-lysine + 9 L-phenylalanine + 24 L-valine  (cytoplasm)

8446. YML125C_COPII_TransM_ERGL1B_sec_Sec12p_Sar1p_Sec23p_Sec24p_Bet1p_Bos1p_complex Pre budding complex forming for soluble proteins (YML125C_COPII_TransM_ERGL1B_sec_Sec12p_Sar1p_Sec23p_Sec24p_Bet1p_Bos1p_complex)
   H2O + GTP + YML125C -> H+ + phosphate + GDP + YML125C_COP_coated  (endoplasmic reticulum)

8447. YML125C Mature (YML125C_Mature)
   YML125C -> YML125C_mature  (Golgi)

8448. YML126C folding into n (YML126C_folding_n)
   YML126C_peptide -> YML126C_folding  (nucleus)

8449. YML126C Misfolding (YML126C_misfold_n)
   YML126C_folding -> YML126C_misfolding  (nucleus)

8450. YML126C Misfolding (YML126C_degradation_misfolding_n)
   YML126C_misfolding -> YML126C_subunit  (nucleus)

8451. YML130C_DSB_PDI_BIP_NEFS_complex Formation of folding complex with Kar2ATP and disulfide bond formation (YML130C_DSB_sec_BIP_NEFS_complex)
   14.1 H2O + 14.1 ATP + YML130C -> 14.1 H+ + 14.1 phosphate + 14.1 ADP + YML130C_Kar2ATPcplx  (endoplasmic reticulum)

8452. YML130C_degradation_misfolding_c
   YML130C_misfolding -> YML130C_subunit  (cytoplasm)

8453. r_YML130C_subunit_degradation
   708 H2O + 708 ATP + YML130C_subunit -> 708 H+ + 708 phosphate + 34 L-glutamate + 10 L-methionine + 27 L-alanine + 18 L-glutamine + 708 ADP + 43 L-aspartate + 23 L-glycine + 21 L-arginine + 49 L-asparagine + 35 L-serine + 13 L-cysteine + 6 L-histidine + 33 L-isoleucine + 14 L-proline + 33 L-threonine + 11 L-tryptophan + 21 L-tyrosine + 46 L-leucine + 45 L-lysine + 36 L-phenylalanine + 28 L-valine  (cytoplasm)

8454. YML130C DSB M8 GLNG Golgi N linked glycosylation I sec Och1p complex (YML130C_GLNG_Golgi_N_linked_glycosylation_I_sec_Och1p_complex)
   9 GDP-alpha-D-mannose + YML130C_DSB_M8 -> 9 GDP + YML130C_DSB_M8_GNG_G1  (Golgi)

8455. YML130C DSB M8 GLNG Golgi N linked glycosylation II sec MPOLI complex (YML130C_GLNG_Golgi_N_linked_glycosylation_II_sec_MPOLI_complex)
   81 GDP-alpha-D-mannose + YML130C_DSB_M8_GNG_G1 -> 81 GDP + YML130C_DSB_M8_GNG_G2  (Golgi)

8456. YML130C DSB M8 GLNG Golgi N linked glycosylation III sec MPoLII complex (YML130C_GLNG_Golgi_N_linked_glycosylation_III_sec_MPoLII_complex)
   270 GDP-alpha-D-mannose + YML130C_DSB_M8_GNG_G2 -> 270 GDP + YML130C_DSB_M8_GNG_G3  (Golgi)

8457. YML130C DSB M8 GLNG Golgi N linked glycosylation II sec Mnn1p Mnn2p Mnn5p complex (YML130C_GLNG_Golgi_N_linked_glycosylation_II_sec_Mnn1p_Mnn2p_Mnn5p_complex)
   9 GDP-alpha-D-mannose + YML130C_DSB_M8_GNG_G3 -> 9 GDP + YML130C_DSB_M8_GNG_G4  (Golgi)

8458. YML130C_DSB_M8_GNG_G4 Mature (YML130C_Mature)
   YML130C_DSB_M8_GNG_G4 -> YML130C_DSB_M8_GNG_G4_mature  (Golgi)

8459. YMR006C_GPI_the luminal part of the protein is attached to a GPI anchor via a phosphoethanolaminethe luminal part of the protein is attached to a GPI anchor via a phosphoethanolamine_GPIR_complex (YMR006C_GPIRI_sec_GPIR_complex)
   6-O-2-O-((2-aminoethyl)phosphoryl)-alpha-D-mannosyl-(1-2)-{alpha-D-mannosyl-2-O-((2-aminoethyl)phosphoryl)-(1-2)-alpha-D-mannosyl-(1-6)-2-O-((2-aminoethyl)phosphoryl)-alpha-D-mannosyl-(1-4)-alpha-D-glucosaminyl}-O-acyl-1-phosphatidyl-1D-myo-inositol + YMR006C -> H2O + YMR006C_GPI_G1  (endoplasmic reticulum)

8460. YMR006C_GPI_removal of the unsaturated acyl chain at the sn-2 position of diacylglycerol to form lyso-GPI_Per1p (YMR006C_GPIRIII_sec_Per1p_complex)
   H2O + YMR006C_GPI_G2 -> oleate + YMR006C_GPI_G3  (endoplasmic reticulum)

8461. YMR006C_GPI_C26 saturated acyl chain is transferred to the sn-2 position_Gup1p (YMR006C_GPIRIV_sec_Gup1p_complex)
   hexacosanoyl-CoA + YMR006C_GPI_G3 -> H+ + coenzyme A + YMR006C_GPI_G4  (endoplasmic reticulum)

8462. YMR006C_degradation_misfolding_c
   YMR006C_misfolding -> YMR006C_subunit  (cytoplasm)

8463. r_YMR006C_subunit_degradation
   893 H2O + 893 ATP + YMR006C_subunit -> 893 H+ + 893 phosphate + 25 L-glutamate + 14 L-methionine + 55 L-alanine + 12 L-glutamine + 893 ADP + 44 L-aspartate + 52 L-glycine + 17 L-arginine + 60 L-asparagine + 93 L-serine + 10 L-cysteine + 4 L-histidine + 35 L-isoleucine + 27 L-proline + 64 L-threonine + 11 L-tryptophan + 23 L-tyrosine + 59 L-leucine + 24 L-lysine + 29 L-phenylalanine + 30 L-valine  (cytoplasm)

8464. YMR006C GPI G6 M8 GLNG Golgi N linked glycosylation I sec Och1p complex (YMR006C_GLNG_Golgi_N_linked_glycosylation_I_sec_Och1p_complex)
   25 GDP-alpha-D-mannose + YMR006C_GPI_G6_M8 -> 25 GDP + YMR006C_GPI_G6_M8_GNG_G1  (Golgi)

8465. YMR006C GPI G6 M8 GLNG Golgi N linked glycosylation II sec MPOLI complex (YMR006C_GLNG_Golgi_N_linked_glycosylation_II_sec_MPOLI_complex)
   225 GDP-alpha-D-mannose + YMR006C_GPI_G6_M8_GNG_G1 -> 225 GDP + YMR006C_GPI_G6_M8_GNG_G2  (Golgi)

8466. YMR006C GPI G6 M8 GLNG Golgi N linked glycosylation III sec MPoLII complex (YMR006C_GLNG_Golgi_N_linked_glycosylation_III_sec_MPoLII_complex)
   750 GDP-alpha-D-mannose + YMR006C_GPI_G6_M8_GNG_G2 -> 750 GDP + YMR006C_GPI_G6_M8_GNG_G3  (Golgi)

8467. YMR006C GPI G6 M8 GLNG Golgi N linked glycosylation II sec Mnn1p Mnn2p Mnn5p complex (YMR006C_GLNG_Golgi_N_linked_glycosylation_II_sec_Mnn1p_Mnn2p_Mnn5p_complex)
   25 GDP-alpha-D-mannose + YMR006C_GPI_G6_M8_GNG_G3 -> 25 GDP + YMR006C_GPI_G6_M8_GNG_G4  (Golgi)

8468. YMR006C_GPI_G6_M8_GNG_G4 Mature (YMR006C_Mature)
   YMR006C_GPI_G6_M8_GNG_G4 -> YMR006C_GPI_G6_M8_GNG_G4_mature  (Golgi)

8469. YMR008C_GPI_the luminal part of the protein is attached to a GPI anchor via a phosphoethanolaminethe luminal part of the protein is attached to a GPI anchor via a phosphoethanolamine_GPIR_complex (YMR008C_GPIRI_sec_GPIR_complex)
   6-O-2-O-((2-aminoethyl)phosphoryl)-alpha-D-mannosyl-(1-2)-{alpha-D-mannosyl-2-O-((2-aminoethyl)phosphoryl)-(1-2)-alpha-D-mannosyl-(1-6)-2-O-((2-aminoethyl)phosphoryl)-alpha-D-mannosyl-(1-4)-alpha-D-glucosaminyl}-O-acyl-1-phosphatidyl-1D-myo-inositol + YMR008C -> H2O + YMR008C_GPI_G1  (endoplasmic reticulum)

8470. YMR008C_GPI_removal of the unsaturated acyl chain at the sn-2 position of diacylglycerol to form lyso-GPI_Per1p (YMR008C_GPIRIII_sec_Per1p_complex)
   H2O + YMR008C_GPI_G2 -> oleate + YMR008C_GPI_G3  (endoplasmic reticulum)

8471. YMR008C_GPI_C26 saturated acyl chain is transferred to the sn-2 position_Gup1p (YMR008C_GPIRIV_sec_Gup1p_complex)
   hexacosanoyl-CoA + YMR008C_GPI_G3 -> H+ + coenzyme A + YMR008C_GPI_G4  (endoplasmic reticulum)

8472. YMR008C_degradation_misfolding_c
   YMR008C_misfolding -> YMR008C_subunit  (cytoplasm)

8473. r_YMR008C_subunit_degradation
   834 H2O + 834 ATP + YMR008C_subunit -> 834 H+ + 834 phosphate + 21 L-glutamate + 10 L-methionine + 56 L-alanine + 15 L-glutamine + 834 ADP + 47 L-aspartate + 51 L-glycine + 19 L-arginine + 60 L-asparagine + 71 L-serine + 9 L-cysteine + 6 L-histidine + 31 L-isoleucine + 24 L-proline + 46 L-threonine + 13 L-tryptophan + 19 L-tyrosine + 59 L-leucine + 21 L-lysine + 35 L-phenylalanine + 30 L-valine  (cytoplasm)

8474. YMR008C GPI G6 M8 GLNG Golgi N linked glycosylation I sec Och1p complex (YMR008C_GLNG_Golgi_N_linked_glycosylation_I_sec_Och1p_complex)
   19 GDP-alpha-D-mannose + YMR008C_GPI_G6_M8 -> 19 GDP + YMR008C_GPI_G6_M8_GNG_G1  (Golgi)

8475. YMR008C GPI G6 M8 GLNG Golgi N linked glycosylation II sec MPOLI complex (YMR008C_GLNG_Golgi_N_linked_glycosylation_II_sec_MPOLI_complex)
   171 GDP-alpha-D-mannose + YMR008C_GPI_G6_M8_GNG_G1 -> 171 GDP + YMR008C_GPI_G6_M8_GNG_G2  (Golgi)

8476. YMR008C GPI G6 M8 GLNG Golgi N linked glycosylation III sec MPoLII complex (YMR008C_GLNG_Golgi_N_linked_glycosylation_III_sec_MPoLII_complex)
   570 GDP-alpha-D-mannose + YMR008C_GPI_G6_M8_GNG_G2 -> 570 GDP + YMR008C_GPI_G6_M8_GNG_G3  (Golgi)

8477. YMR008C GPI G6 M8 GLNG Golgi N linked glycosylation II sec Mnn1p Mnn2p Mnn5p complex (YMR008C_GLNG_Golgi_N_linked_glycosylation_II_sec_Mnn1p_Mnn2p_Mnn5p_complex)
   19 GDP-alpha-D-mannose + YMR008C_GPI_G6_M8_GNG_G3 -> 19 GDP + YMR008C_GPI_G6_M8_GNG_G4  (Golgi)

8478. YMR008C_GPI_G6_M8_GNG_G4 Mature (YMR008C_Mature)
   YMR008C_GPI_G6_M8_GNG_G4 -> YMR008C_GPI_G6_M8_GNG_G4_mature  (Golgi)

8479. YMR011W_degradation_misfolding_c
   YMR011W_misfolding -> YMR011W_subunit  (cytoplasm)

8480. r_YMR011W_subunit_degradation
   703 H2O + 703 ATP + YMR011W_subunit -> 703 H+ + 703 phosphate + 24 L-glutamate + 21 L-methionine + 36 L-alanine + 15 L-glutamine + 703 ADP + 14 L-aspartate + 53 L-glycine + 20 L-arginine + 19 L-asparagine + 44 L-serine + 11 L-cysteine + 2 L-histidine + 48 L-isoleucine + 17 L-proline + 35 L-threonine + 10 L-tryptophan + 24 L-tyrosine + 37 L-leucine + 24 L-lysine + 43 L-phenylalanine + 45 L-valine  (cytoplasm)

8481. YMR011W M8 GLNG Golgi N linked glycosylation I sec Och1p complex (YMR011W_GLNG_Golgi_N_linked_glycosylation_I_sec_Och1p_complex)
   GDP-alpha-D-mannose + YMR011W_M8 -> GDP + YMR011W_M8_GNG_G1  (Golgi)

8482. YMR011W M8 GLNG Golgi N linked glycosylation II sec MPOLI complex (YMR011W_GLNG_Golgi_N_linked_glycosylation_II_sec_MPOLI_complex)
   9 GDP-alpha-D-mannose + YMR011W_M8_GNG_G1 -> 9 GDP + YMR011W_M8_GNG_G2  (Golgi)

8483. YMR011W M8 GLNG Golgi N linked glycosylation III sec MPoLII complex (YMR011W_GLNG_Golgi_N_linked_glycosylation_III_sec_MPoLII_complex)
   30 GDP-alpha-D-mannose + YMR011W_M8_GNG_G2 -> 30 GDP + YMR011W_M8_GNG_G3  (Golgi)

8484. YMR011W M8 GLNG Golgi N linked glycosylation II sec Mnn1p Mnn2p Mnn5p complex (YMR011W_GLNG_Golgi_N_linked_glycosylation_II_sec_Mnn1p_Mnn2p_Mnn5p_complex)
   GDP-alpha-D-mannose + YMR011W_M8_GNG_G3 -> GDP + YMR011W_M8_GNG_G4  (Golgi)

8485. YMR011W_M8_GNG_G4 Mature (YMR011W_Mature)
   YMR011W_M8_GNG_G4 -> YMR011W_M8_GNG_G4_mature  (Golgi)

8486. YMR013C ERAD misfold sec Kar2p complex (YMR013C_misfold_ERAD_sec_Kar2p_complex)
   13 H2O + 13 ATP + YMR013C -> 13 H+ + 13 phosphate + 13 ADP + YMR013C_misf  (endoplasmic reticulum)

8487. YMR013C_ERAD2B
   YMR013C_misf -> YMR013C_misf_G1  (endoplasmic reticulum)

8488. YMR013C_ER no real function3 (YMR013C_ERAD3B)
   YMR013C_misf_G1 -> YMR013C_misf_G2  (endoplasmic reticulum)

8489. YMR013C_ER no real function4 (YMR013C_ERAD4B)
   YMR013C_misf_G2 -> YMR013C_misf_G3  (endoplasmic reticulum)

8490. YMR013C_GPImisfoldII (YMR013C_ERAD5B)
   YMR013C_misf_G3 -> YMR013C_misf_G4  (endoplasmic reticulum)

8491. YMR013C sec Cue1p Ubc6p Ubc7p Hrd1p Hrd3p Der1p complex (YMR013C_ERADM_sec_Cue1p_Ubc6p_Ubc7p_Hrd1p_Hrd3p_Der1p_complex)
   YMR013C_misf_G4 -> YMR013C_misf_G5  (endoplasmic reticulum)

8492. YMR013C_ERADM2_sec_Cue1p_Ubc6p_Ubc7p_Doa10p_complex
   YMR013C_misf_G4 -> YMR013C_misf_G5  (endoplasmic reticulum)

8493. YMR013C_cycle_accumulation
   YMR013C_misf -> YMR013C_misf2  (endoplasmic reticulum)

8494. YMR013C cycle accumulation sec acc kar2p complex (YMR013C_cycle_accumulation_sec_acc_Kar2p_complex)
   130 H2O + 130 ATP + YMR013C_misf2 -> 130 H+ + 130 phosphate + 130 ADP + YMR013C_misfolding_acc  (endoplasmic reticulum)

8495. YMR013C ERAD sec Dsk2p Rad23p Uba1p complex (YMR013C_ERAD7C_sec_Dsk2p_Rad23p_Uba1p_complex)
   YMR013C_misf_G6 -> YMR013C_misfolding  (cytoplasm)

8496. YMR013C_degradation_misfolding_c
   YMR013C_misfolding -> YMR013C_subunit  (cytoplasm)

8497. r_YMR013C_subunit_degradation
   674 H2O + 674 ATP + YMR013C_subunit -> 674 H+ + 674 phosphate + 16 L-glutamate + 13 L-methionine + 17 L-alanine + 15 L-glutamine + 674 ADP + 17 L-aspartate + 26 L-glycine + 18 L-arginine + 24 L-asparagine + 45 L-serine + 8 L-cysteine + 8 L-histidine + 68 L-isoleucine + 17 L-proline + 33 L-threonine + 7 L-tryptophan + 16 L-tyrosine + 81 L-leucine + 25 L-lysine + 37 L-phenylalanine + 29 L-valine  (cytoplasm)

8498. YMR013C_COPII_TransM_ERGL1B_sec_Sec12p_Sar1p_Sec23p_Sec24p_Bet1p_Bos1p_complex Pre budding complex forming for soluble proteins (YMR013C_COPII_TransM_ERGL1B_sec_Sec12p_Sar1p_Sec23p_Sec24p_Bet1p_Bos1p_complex)
   H2O + GTP + YMR013C -> H+ + phosphate + GDP + YMR013C_COP_coated  (endoplasmic reticulum)

8499. YMR013C Mature (YMR013C_Mature)
   YMR013C -> YMR013C_mature  (Golgi)

8500. YMR015C ERAD misfold sec Kar2p complex (YMR015C_misfold_ERAD_sec_Kar2p_complex)
   13 H2O + 13 ATP + YMR015C -> 13 H+ + 13 phosphate + 13 ADP + YMR015C_misf  (endoplasmic reticulum)

8501. YMR015C_ERAD2B
   YMR015C_misf -> YMR015C_misf_G1  (endoplasmic reticulum)

8502. YMR015C_ER no real function3 (YMR015C_ERAD3B)
   YMR015C_misf_G1 -> YMR015C_misf_G2  (endoplasmic reticulum)

8503. YMR015C_ER no real function4 (YMR015C_ERAD4B)
   YMR015C_misf_G2 -> YMR015C_misf_G3  (endoplasmic reticulum)

8504. YMR015C_GPImisfoldII (YMR015C_ERAD5B)
   YMR015C_misf_G3 -> YMR015C_misf_G4  (endoplasmic reticulum)

8505. YMR015C_Survaliancecplx formation of misfoled protein_Yos9p_Hrd3p_Hrd1p_Usa1p_Der1p (YMR015C_ERADL_sec_Cue1p_Ubc6p_Ubc7p_Yos9p_Hrd1p_Hrd3p_Der1p_Usa1p_complex)
   YMR015C_misf_G4 -> YMR015C_misf_G5  (endoplasmic reticulum)

8506. YMR015C_cycle_accumulation
   YMR015C_misf -> YMR015C_misf2  (endoplasmic reticulum)

8507. YMR015C cycle accumulation sec acc kar2p complex (YMR015C_cycle_accumulation_sec_acc_Kar2p_complex)
   130 H2O + 130 ATP + YMR015C_misf2 -> 130 H+ + 130 phosphate + 130 ADP + YMR015C_misfolding_acc  (endoplasmic reticulum)

8508. YMR015C ERAD sec Dsk2p Rad23p Uba1p complex (YMR015C_ERAD7C_sec_Dsk2p_Rad23p_Uba1p_complex)
   YMR015C_misf_G6 -> YMR015C_misfolding  (cytoplasm)

8509. YMR015C_degradation_misfolding_c
   YMR015C_misfolding -> YMR015C_subunit  (cytoplasm)

8510. r_YMR015C_subunit_degradation
   699 H2O + 699 ATP + YMR015C_subunit -> 699 H+ + 699 phosphate + 29 L-glutamate + 17 L-methionine + 43 L-alanine + 16 L-glutamine + 699 ADP + 31 L-aspartate + 18 L-glycine + 16 L-arginine + 21 L-asparagine + 32 L-serine + 12 L-cysteine + 13 L-histidine + 35 L-isoleucine + 29 L-proline + 29 L-threonine + 9 L-tryptophan + 21 L-tyrosine + 50 L-leucine + 47 L-lysine + 32 L-phenylalanine + 39 L-valine  (cytoplasm)

8511. YMR015C_s_COPII_normal_ERGL1A_sec_Sec12p_Sar1p_Sec23p_Sec24p_Erv29p_Bet1p_Bos1p_complex Pre budding complex forming for soluble proteins (YMR015C_COPII_normal_ERGL1A_sec_Sec12p_Sar1p_Sec23p_Sec24p_Erv29p_Bet1p_Bos1p_complex)
   H2O + GTP + YMR015C -> H+ + phosphate + GDP + YMR015C_COP_coated  (endoplasmic reticulum)

8512. YMR015C Mature (YMR015C_Mature)
   YMR015C -> YMR015C_mature  (Golgi)

8513. YMR015C_mature_GLER3_final demand (YMR015C_GLER3_Final_demand)
   YMR015C_mature -> YMR015C_folding  (endoplasmic reticulum)

8514. YMR054W ERAD misfold sec Kar2p complex (YMR054W_misfold_ERAD_sec_Kar2p_complex)
   22 H2O + 22 ATP + YMR054W -> 22 H+ + 22 phosphate + 22 ADP + YMR054W_misf  (endoplasmic reticulum)

8515. YMR054W_ERAD2B
   YMR054W_misf -> YMR054W_misf_G1  (endoplasmic reticulum)

8516. YMR054W_ER no real function3 (YMR054W_ERAD3B)
   YMR054W_misf_G1 -> YMR054W_misf_G2  (endoplasmic reticulum)

8517. YMR054W_ER no real function4 (YMR054W_ERAD4B)
   YMR054W_misf_G2 -> YMR054W_misf_G3  (endoplasmic reticulum)

8518. YMR054W_GPImisfoldII (YMR054W_ERAD5B)
   YMR054W_misf_G3 -> YMR054W_misf_G4  (endoplasmic reticulum)

8519. YMR054W sec Cue1p Ubc6p Ubc7p Hrd1p Hrd3p Der1p complex (YMR054W_ERADM_sec_Cue1p_Ubc6p_Ubc7p_Hrd1p_Hrd3p_Der1p_complex)
   YMR054W_misf_G4 -> YMR054W_misf_G5  (endoplasmic reticulum)

8520. YMR054W_ERADM2_sec_Cue1p_Ubc6p_Ubc7p_Doa10p_complex
   YMR054W_misf_G4 -> YMR054W_misf_G5  (endoplasmic reticulum)

8521. YMR054W_cycle_accumulation
   YMR054W_misf -> YMR054W_misf2  (endoplasmic reticulum)

8522. YMR054W cycle accumulation sec acc kar2p complex (YMR054W_cycle_accumulation_sec_acc_Kar2p_complex)
   220 H2O + 220 ATP + YMR054W_misf2 -> 220 H+ + 220 phosphate + 220 ADP + YMR054W_misfolding_acc  (endoplasmic reticulum)

8523. YMR054W ERAD sec Dsk2p Rad23p Uba1p complex (YMR054W_ERAD7C_sec_Dsk2p_Rad23p_Uba1p_complex)
   YMR054W_misf_G6 -> YMR054W_misfolding  (cytoplasm)

8524. YMR054W_degradation_misfolding_c
   YMR054W_misfolding -> YMR054W_subunit  (cytoplasm)

8525. r_YMR054W_subunit_degradation
   1157 H2O + 1157 ATP + YMR054W_subunit -> 1157 H+ + 1157 phosphate + 60 L-glutamate + 36 L-methionine + 50 L-alanine + 37 L-glutamine + 1157 ADP + 51 L-aspartate + 56 L-glycine + 39 L-arginine + 41 L-asparagine + 60 L-serine + 7 L-cysteine + 21 L-histidine + 62 L-isoleucine + 26 L-proline + 48 L-threonine + 15 L-tryptophan + 30 L-tyrosine + 98 L-leucine + 42 L-lysine + 56 L-phenylalanine + 56 L-valine  (cytoplasm)

8526. YMR054W_COPII_TransM_ERGL1B_sec_Sec12p_Sar1p_Sec23p_Sec24p_Bet1p_Bos1p_complex Pre budding complex forming for soluble proteins (YMR054W_COPII_TransM_ERGL1B_sec_Sec12p_Sar1p_Sec23p_Sec24p_Bet1p_Bos1p_complex)
   H2O + GTP + YMR054W -> H+ + phosphate + GDP + YMR054W_COP_coated  (endoplasmic reticulum)

8527. YMR054W Mature (YMR054W_Mature)
   YMR054W -> YMR054W_mature  (Golgi)

8528. YMR056C folding into m (YMR056C_folding_m)
   YMR056C_peptide -> YMR056C_folding  (mitochondrion)

8529. YMR056C Misfolding (YMR056C_misfold_m)
   YMR056C_folding -> YMR056C_misfolding  (mitochondrion)

8530. YMR056C Misfolding (YMR056C_degradation_misfolding_m)
   YMR056C_misfolding -> YMR056C_subunit  (mitochondrion)

8531. YMR058W_degradation_misfolding_c
   YMR058W_misfolding -> YMR058W_subunit  (cytoplasm)

8532. r_YMR058W_subunit_degradation
   799 H2O + 799 ATP + YMR058W_subunit -> 799 H+ + 799 phosphate + 35 L-glutamate + 20 L-methionine + 27 L-alanine + 26 L-glutamine + 799 ADP + 51 L-aspartate + 35 L-glycine + 15 L-arginine + 44 L-asparagine + 27 L-serine + 6 L-cysteine + 25 L-histidine + 36 L-isoleucine + 28 L-proline + 57 L-threonine + 9 L-tryptophan + 28 L-tyrosine + 46 L-leucine + 21 L-lysine + 34 L-phenylalanine + 46 L-valine  (cytoplasm)

8533. YMR058W M8 GLNG Golgi N linked glycosylation I sec Och1p complex (YMR058W_GLNG_Golgi_N_linked_glycosylation_I_sec_Och1p_complex)
   13 GDP-alpha-D-mannose + YMR058W_M8 -> 13 GDP + YMR058W_M8_GNG_G1  (Golgi)

8534. YMR058W M8 GLNG Golgi N linked glycosylation II sec MPOLI complex (YMR058W_GLNG_Golgi_N_linked_glycosylation_II_sec_MPOLI_complex)
   117 GDP-alpha-D-mannose + YMR058W_M8_GNG_G1 -> 117 GDP + YMR058W_M8_GNG_G2  (Golgi)

8535. YMR058W M8 GLNG Golgi N linked glycosylation III sec MPoLII complex (YMR058W_GLNG_Golgi_N_linked_glycosylation_III_sec_MPoLII_complex)
   390 GDP-alpha-D-mannose + YMR058W_M8_GNG_G2 -> 390 GDP + YMR058W_M8_GNG_G3  (Golgi)

8536. YMR058W M8 GLNG Golgi N linked glycosylation II sec Mnn1p Mnn2p Mnn5p complex (YMR058W_GLNG_Golgi_N_linked_glycosylation_II_sec_Mnn1p_Mnn2p_Mnn5p_complex)
   13 GDP-alpha-D-mannose + YMR058W_M8_GNG_G3 -> 13 GDP + YMR058W_M8_GNG_G4  (Golgi)

8537. YMR058W_M8_GNG_G4 Mature (YMR058W_Mature)
   YMR058W_M8_GNG_G4 -> YMR058W_M8_GNG_G4_mature  (Golgi)

8538. YMR062C folding into m (YMR062C_folding_m)
   YMR062C_peptide -> YMR062C_folding  (mitochondrion)

8539. YMR062C Misfolding (YMR062C_misfold_m)
   YMR062C_folding -> YMR062C_misfolding  (mitochondrion)

8540. YMR062C Misfolding (YMR062C_degradation_misfolding_m)
   YMR062C_misfolding -> YMR062C_subunit  (mitochondrion)

8541. YMR083W folding into m (YMR083W_folding_m)
   YMR083W_peptide -> YMR083W_folding  (mitochondrion)

8542. YMR083W Misfolding (YMR083W_misfold_m)
   YMR083W_folding -> YMR083W_misfolding  (mitochondrion)

8543. YMR083W Misfolding (YMR083W_degradation_misfolding_m)
   YMR083W_misfolding -> YMR083W_subunit  (mitochondrion)

8544. YMR087W_DSB_PDI_BIP_NEFS_complex Formation of folding complex with Kar2ATP and disulfide bond formation (YMR087W_DSB_sec_BIP_NEFS_complex)
   7.125 H2O + 7.125 ATP + YMR087W -> 7.125 H+ + 7.125 phosphate + 7.125 ADP + YMR087W_Kar2ATPcplx  (endoplasmic reticulum)

8545. YMR087W DSB ERAD sec Dsk2p Rad23p Uba1p complex (YMR087W_ERAD7C_sec_Dsk2p_Rad23p_Uba1p_complex)
   YMR087W_DSB_misf_G6 -> YMR087W_misfolding  (cytoplasm)

8546. YMR087W_degradation_misfolding_c
   YMR087W_misfolding -> YMR087W_subunit  (cytoplasm)

8547. r_YMR087W_subunit_degradation
   369 H2O + 369 ATP + YMR087W_subunit -> 369 H+ + 369 phosphate + 14 L-glutamate + 11 L-methionine + 14 L-alanine + 8 L-glutamine + 369 ADP + 13 L-aspartate + 23 L-glycine + 11 L-arginine + 14 L-asparagine + 16 L-serine + 8 L-cysteine + 12 L-histidine + 25 L-isoleucine + 17 L-proline + 11 L-threonine + 3 L-tryptophan + 14 L-tyrosine + 29 L-leucine + 16 L-lysine + 12 L-phenylalanine + 14 L-valine  (cytoplasm)

8548. YMR087W_DSB Mature (YMR087W_Mature)
   YMR087W_DSB -> YMR087W_DSB_mature  (Golgi)

8549. YMR088C_degradation_misfolding_c
   YMR088C_misfolding -> YMR088C_subunit  (cytoplasm)

8550. r_YMR088C_subunit_degradation
   730 H2O + 730 ATP + YMR088C_subunit -> 730 H+ + 730 phosphate + 21 L-glutamate + 11 L-methionine + 35 L-alanine + 16 L-glutamine + 730 ADP + 12 L-aspartate + 37 L-glycine + 19 L-arginine + 23 L-asparagine + 57 L-serine + 9 L-cysteine + 6 L-histidine + 49 L-isoleucine + 19 L-proline + 33 L-threonine + 8 L-tryptophan + 26 L-tyrosine + 78 L-leucine + 24 L-lysine + 41 L-phenylalanine + 39 L-valine  (cytoplasm)

8551. YMR088C M8 GLNG Golgi N linked glycosylation I sec Och1p complex (YMR088C_GLNG_Golgi_N_linked_glycosylation_I_sec_Och1p_complex)
   3 GDP-alpha-D-mannose + YMR088C_M8 -> 3 GDP + YMR088C_M8_GNG_G1  (Golgi)

8552. YMR088C M8 GLNG Golgi N linked glycosylation II sec MPOLI complex (YMR088C_GLNG_Golgi_N_linked_glycosylation_II_sec_MPOLI_complex)
   27 GDP-alpha-D-mannose + YMR088C_M8_GNG_G1 -> 27 GDP + YMR088C_M8_GNG_G2  (Golgi)

8553. YMR088C M8 GLNG Golgi N linked glycosylation III sec MPoLII complex (YMR088C_GLNG_Golgi_N_linked_glycosylation_III_sec_MPoLII_complex)
   90 GDP-alpha-D-mannose + YMR088C_M8_GNG_G2 -> 90 GDP + YMR088C_M8_GNG_G3  (Golgi)

8554. YMR088C M8 GLNG Golgi N linked glycosylation II sec Mnn1p Mnn2p Mnn5p complex (YMR088C_GLNG_Golgi_N_linked_glycosylation_II_sec_Mnn1p_Mnn2p_Mnn5p_complex)
   3 GDP-alpha-D-mannose + YMR088C_M8_GNG_G3 -> 3 GDP + YMR088C_M8_GNG_G4  (Golgi)

8555. YMR088C_M8_GNG_G4 Mature (YMR088C_Mature)
   YMR088C_M8_GNG_G4 -> YMR088C_M8_GNG_G4_mature  (Golgi)

8556. YMR099C folding into n (YMR099C_folding_n)
   YMR099C_peptide -> YMR099C_folding  (nucleus)

8557. YMR099C Misfolding (YMR099C_misfold_n)
   YMR099C_folding -> YMR099C_misfolding  (nucleus)

8558. YMR099C Misfolding (YMR099C_degradation_misfolding_n)
   YMR099C_misfolding -> YMR099C_subunit  (nucleus)

8559. YMR101C folding into lp (YMR101C_folding_lp)
   YMR101C_peptide -> YMR101C_folding  (lipid particle)

8560. YMR101C Misfolding (YMR101C_misfold_lp)
   YMR101C_folding -> YMR101C_misfolding  (lipid particle)

8561. YMR101C Misfolding (YMR101C_degradation_misfolding_lp)
   YMR101C_misfolding -> YMR101C_subunit  (lipid particle)

8562. YMR108W folding into m (YMR108W_folding_m)
   YMR108W_peptide -> YMR108W_folding  (mitochondrion)

8563. YMR108W Misfolding (YMR108W_misfold_m)
   YMR108W_folding -> YMR108W_misfolding  (mitochondrion)

8564. YMR108W Misfolding (YMR108W_degradation_misfolding_m)
   YMR108W_misfolding -> YMR108W_subunit  (mitochondrion)

8565. YMR110C folding into m (YMR110C_folding_m)
   YMR110C_peptide -> YMR110C_folding  (mitochondrion)

8566. YMR110C Misfolding (YMR110C_misfold_m)
   YMR110C_folding -> YMR110C_misfolding  (mitochondrion)

8567. YMR110C Misfolding (YMR110C_degradation_misfolding_m)
   YMR110C_misfolding -> YMR110C_subunit  (mitochondrion)

8568. YMR145C folding into m (YMR145C_folding_m)
   YMR145C_peptide -> YMR145C_folding  (mitochondrion)

8569. YMR145C Misfolding (YMR145C_misfold_m)
   YMR145C_folding -> YMR145C_misfolding  (mitochondrion)

8570. YMR145C Misfolding (YMR145C_degradation_misfolding_m)
   YMR145C_misfolding -> YMR145C_subunit  (mitochondrion)

8571. YMR162C ERAD misfold sec Kar2p complex (YMR162C_misfold_ERAD_sec_Kar2p_complex)
   41 H2O + 41 ATP + YMR162C -> 41 H+ + 41 phosphate + 41 ADP + YMR162C_misf  (endoplasmic reticulum)

8572. YMR162C_ERAD2B
   YMR162C_misf -> YMR162C_misf_G1  (endoplasmic reticulum)

8573. YMR162C_ER no real function3 (YMR162C_ERAD3B)
   YMR162C_misf_G1 -> YMR162C_misf_G2  (endoplasmic reticulum)

8574. YMR162C_ER no real function4 (YMR162C_ERAD4B)
   YMR162C_misf_G2 -> YMR162C_misf_G3  (endoplasmic reticulum)

8575. YMR162C_GPImisfoldII (YMR162C_ERAD5B)
   YMR162C_misf_G3 -> YMR162C_misf_G4  (endoplasmic reticulum)

8576. YMR162C_Survaliancecplx formation of misfoled protein_Yos9p_Hrd3p_Hrd1p_Usa1p_Der1p (YMR162C_ERADL_sec_Cue1p_Ubc6p_Ubc7p_Yos9p_Hrd1p_Hrd3p_Der1p_Usa1p_complex)
   YMR162C_misf_G4 -> YMR162C_misf_G5  (endoplasmic reticulum)

8577. YMR162C_cycle_accumulation
   YMR162C_misf -> YMR162C_misf2  (endoplasmic reticulum)

8578. YMR162C cycle accumulation sec acc kar2p complex (YMR162C_cycle_accumulation_sec_acc_Kar2p_complex)
   410 H2O + 410 ATP + YMR162C_misf2 -> 410 H+ + 410 phosphate + 410 ADP + YMR162C_misfolding_acc  (endoplasmic reticulum)

8579. YMR162C ERAD sec Dsk2p Rad23p Uba1p complex (YMR162C_ERAD7C_sec_Dsk2p_Rad23p_Uba1p_complex)
   YMR162C_misf_G6 -> YMR162C_misfolding  (cytoplasm)

8580. YMR162C_degradation_misfolding_c
   YMR162C_misfolding -> YMR162C_subunit  (cytoplasm)

8581. r_YMR162C_subunit_degradation
   2152 H2O + 2152 ATP + YMR162C_subunit -> 2152 H+ + 2152 phosphate + 97 L-glutamate + 50 L-methionine + 85 L-alanine + 56 L-glutamine + 2152 ADP + 109 L-aspartate + 83 L-glycine + 83 L-arginine + 104 L-asparagine + 147 L-serine + 21 L-cysteine + 33 L-histidine + 121 L-isoleucine + 55 L-proline + 106 L-threonine + 21 L-tryptophan + 62 L-tyrosine + 152 L-leucine + 111 L-lysine + 70 L-phenylalanine + 91 L-valine  (cytoplasm)

8582. YMR162C_COPII_TransM_ERGL1B_sec_Sec12p_Sar1p_Sec23p_Sec24p_Bet1p_Bos1p_complex Pre budding complex forming for soluble proteins (YMR162C_COPII_TransM_ERGL1B_sec_Sec12p_Sar1p_Sec23p_Sec24p_Bet1p_Bos1p_complex)
   H2O + GTP + YMR162C -> H+ + phosphate + GDP + YMR162C_COP_coated  (endoplasmic reticulum)

8583. YMR162C Mature (YMR162C_Mature)
   YMR162C -> YMR162C_mature  (Golgi)

8584. YMR189W folding into m (YMR189W_folding_m)
   YMR189W_peptide -> YMR189W_folding  (mitochondrion)

8585. YMR189W Misfolding (YMR189W_misfold_m)
   YMR189W_folding -> YMR189W_misfolding  (mitochondrion)

8586. YMR189W Misfolding (YMR189W_degradation_misfolding_m)
   YMR189W_misfolding -> YMR189W_subunit  (mitochondrion)

8587. YMR202W ERAD misfold sec Kar2p complex (YMR202W_misfold_ERAD_sec_Kar2p_complex)
   6 H2O + 6 ATP + YMR202W -> 6 H+ + 6 phosphate + 6 ADP + YMR202W_misf  (endoplasmic reticulum)

8588. YMR202W_ERAD2B
   YMR202W_misf -> YMR202W_misf_G1  (endoplasmic reticulum)

8589. YMR202W_ER no real function3 (YMR202W_ERAD3B)
   YMR202W_misf_G1 -> YMR202W_misf_G2  (endoplasmic reticulum)

8590. YMR202W_ER no real function4 (YMR202W_ERAD4B)
   YMR202W_misf_G2 -> YMR202W_misf_G3  (endoplasmic reticulum)

8591. YMR202W_GPImisfoldII (YMR202W_ERAD5B)
   YMR202W_misf_G3 -> YMR202W_misf_G4  (endoplasmic reticulum)

8592. YMR202W sec Cue1p Ubc6p Ubc7p Hrd1p Hrd3p Der1p complex (YMR202W_ERADM_sec_Cue1p_Ubc6p_Ubc7p_Hrd1p_Hrd3p_Der1p_complex)
   YMR202W_misf_G4 -> YMR202W_misf_G5  (endoplasmic reticulum)

8593. YMR202W_ERADM2_sec_Cue1p_Ubc6p_Ubc7p_Doa10p_complex
   YMR202W_misf_G4 -> YMR202W_misf_G5  (endoplasmic reticulum)

8594. YMR202W_cycle_accumulation
   YMR202W_misf -> YMR202W_misf2  (endoplasmic reticulum)

8595. YMR202W cycle accumulation sec acc kar2p complex (YMR202W_cycle_accumulation_sec_acc_Kar2p_complex)
   60 H2O + 60 ATP + YMR202W_misf2 -> 60 H+ + 60 phosphate + 60 ADP + YMR202W_misfolding_acc  (endoplasmic reticulum)

8596. YMR202W ERAD sec Dsk2p Rad23p Uba1p complex (YMR202W_ERAD7C_sec_Dsk2p_Rad23p_Uba1p_complex)
   YMR202W_misf_G6 -> YMR202W_misfolding  (cytoplasm)

8597. YMR202W_degradation_misfolding_c
   YMR202W_misfolding -> YMR202W_subunit  (cytoplasm)

8598. r_YMR202W_subunit_degradation
   261 H2O + 261 ATP + YMR202W_subunit -> 261 H+ + 261 phosphate + 11 L-glutamate + 8 L-methionine + 17 L-alanine + 6 L-glutamine + 261 ADP + 10 L-aspartate + 17 L-glycine + 4 L-arginine + 9 L-asparagine + 10 L-serine + 2 L-cysteine + 8 L-histidine + 9 L-isoleucine + 7 L-proline + 18 L-threonine + 3 L-tryptophan + 13 L-tyrosine + 22 L-leucine + 9 L-lysine + 10 L-phenylalanine + 9 L-valine  (cytoplasm)

8599. YMR202W_COPII_TransM_ERGL1B_sec_Sec12p_Sar1p_Sec23p_Sec24p_Bet1p_Bos1p_complex Pre budding complex forming for soluble proteins (YMR202W_COPII_TransM_ERGL1B_sec_Sec12p_Sar1p_Sec23p_Sec24p_Bet1p_Bos1p_complex)
   H2O + GTP + YMR202W -> H+ + phosphate + GDP + YMR202W_COP_coated  (endoplasmic reticulum)

8600. YMR202W Mature (YMR202W_Mature)
   YMR202W -> YMR202W_mature  (Golgi)

8601. YMR207C folding into m (YMR207C_folding_m)
   YMR207C_peptide -> YMR207C_folding  (mitochondrion)

8602. YMR207C Misfolding (YMR207C_misfold_m)
   YMR207C_folding -> YMR207C_misfolding  (mitochondrion)

8603. YMR207C Misfolding (YMR207C_degradation_misfolding_m)
   YMR207C_misfolding -> YMR207C_subunit  (mitochondrion)

8604. YMR226C folding into n (YMR226C_folding_n)
   YMR226C_peptide -> YMR226C_folding  (nucleus)

8605. YMR226C Misfolding (YMR226C_misfold_n)
   YMR226C_folding -> YMR226C_misfolding  (nucleus)

8606. YMR226C Misfolding (YMR226C_degradation_misfolding_n)
   YMR226C_misfolding -> YMR226C_subunit  (nucleus)

8607. YMR241W folding into m (YMR241W_folding_m)
   YMR241W_peptide -> YMR241W_folding  (mitochondrion)

8608. YMR241W Misfolding (YMR241W_misfold_m)
   YMR241W_folding -> YMR241W_misfolding  (mitochondrion)

8609. YMR241W Misfolding (YMR241W_degradation_misfolding_m)
   YMR241W_misfolding -> YMR241W_subunit  (mitochondrion)

8610. YMR243C folding into m (YMR243C_folding_m)
   YMR243C_peptide -> YMR243C_folding  (mitochondrion)

8611. YMR243C Misfolding (YMR243C_misfold_m)
   YMR243C_folding -> YMR243C_misfolding  (mitochondrion)

8612. YMR243C Misfolding (YMR243C_degradation_misfolding_m)
   YMR243C_misfolding -> YMR243C_subunit  (mitochondrion)

8613. YMR256C folding into m (YMR256C_folding_m)
   YMR256C_peptide -> YMR256C_folding  (mitochondrion)

8614. YMR256C Misfolding (YMR256C_misfold_m)
   YMR256C_folding -> YMR256C_misfolding  (mitochondrion)

8615. YMR256C Misfolding (YMR256C_degradation_misfolding_m)
   YMR256C_misfolding -> YMR256C_subunit  (mitochondrion)

8616. YMR267W folding into m (YMR267W_folding_m)
   YMR267W_peptide -> YMR267W_folding  (mitochondrion)

8617. YMR267W Misfolding (YMR267W_misfold_m)
   YMR267W_folding -> YMR267W_misfolding  (mitochondrion)

8618. YMR267W Misfolding (YMR267W_degradation_misfolding_m)
   YMR267W_misfolding -> YMR267W_subunit  (mitochondrion)

8619. YMR272C ERAD misfold sec Kar2p complex (YMR272C_misfold_ERAD_sec_Kar2p_complex)
   10 H2O + 10 ATP + YMR272C -> 10 H+ + 10 phosphate + 10 ADP + YMR272C_misf  (endoplasmic reticulum)

8620. YMR272C_ERAD2B
   YMR272C_misf -> YMR272C_misf_G1  (endoplasmic reticulum)

8621. YMR272C_ER no real function3 (YMR272C_ERAD3B)
   YMR272C_misf_G1 -> YMR272C_misf_G2  (endoplasmic reticulum)

8622. YMR272C_ER no real function4 (YMR272C_ERAD4B)
   YMR272C_misf_G2 -> YMR272C_misf_G3  (endoplasmic reticulum)

8623. YMR272C_GPImisfoldII (YMR272C_ERAD5B)
   YMR272C_misf_G3 -> YMR272C_misf_G4  (endoplasmic reticulum)

8624. YMR272C sec Cue1p Ubc6p Ubc7p Hrd1p Hrd3p Der1p complex (YMR272C_ERADM_sec_Cue1p_Ubc6p_Ubc7p_Hrd1p_Hrd3p_Der1p_complex)
   YMR272C_misf_G4 -> YMR272C_misf_G5  (endoplasmic reticulum)

8625. YMR272C_ERADM2_sec_Cue1p_Ubc6p_Ubc7p_Doa10p_complex
   YMR272C_misf_G4 -> YMR272C_misf_G5  (endoplasmic reticulum)

8626. YMR272C_cycle_accumulation
   YMR272C_misf -> YMR272C_misf2  (endoplasmic reticulum)

8627. YMR272C cycle accumulation sec acc kar2p complex (YMR272C_cycle_accumulation_sec_acc_Kar2p_complex)
   100 H2O + 100 ATP + YMR272C_misf2 -> 100 H+ + 100 phosphate + 100 ADP + YMR272C_misfolding_acc  (endoplasmic reticulum)

8628. YMR272C ERAD sec Dsk2p Rad23p Uba1p complex (YMR272C_ERAD7C_sec_Dsk2p_Rad23p_Uba1p_complex)
   YMR272C_misf_G6 -> YMR272C_misfolding  (cytoplasm)

8629. YMR272C_degradation_misfolding_c
   YMR272C_misfolding -> YMR272C_subunit  (cytoplasm)

8630. r_YMR272C_subunit_degradation
   499 H2O + 499 ATP + YMR272C_subunit -> 499 H+ + 499 phosphate + 23 L-glutamate + 10 L-methionine + 22 L-alanine + 7 L-glutamine + 499 ADP + 24 L-aspartate + 20 L-glycine + 10 L-arginine + 13 L-asparagine + 18 L-serine + 7 L-cysteine + 21 L-histidine + 12 L-isoleucine + 18 L-proline + 21 L-threonine + 9 L-tryptophan + 24 L-tyrosine + 46 L-leucine + 27 L-lysine + 29 L-phenylalanine + 24 L-valine  (cytoplasm)

8631. YMR272C_COPII_TransM_ERGL1B_sec_Sec12p_Sar1p_Sec23p_Sec24p_Bet1p_Bos1p_complex Pre budding complex forming for soluble proteins (YMR272C_COPII_TransM_ERGL1B_sec_Sec12p_Sar1p_Sec23p_Sec24p_Bet1p_Bos1p_complex)
   H2O + GTP + YMR272C -> H+ + phosphate + GDP + YMR272C_COP_coated  (endoplasmic reticulum)

8632. YMR272C Mature (YMR272C_Mature)
   YMR272C -> YMR272C_mature  (Golgi)

8633. YMR281W ERAD misfold sec Kar2p complex (YMR281W_misfold_ERAD_sec_Kar2p_complex)
   8 H2O + 8 ATP + YMR281W -> 8 H+ + 8 phosphate + 8 ADP + YMR281W_misf  (endoplasmic reticulum)

8634. YMR281W_ERAD2B
   YMR281W_misf -> YMR281W_misf_G1  (endoplasmic reticulum)

8635. YMR281W_ER no real function3 (YMR281W_ERAD3B)
   YMR281W_misf_G1 -> YMR281W_misf_G2  (endoplasmic reticulum)

8636. YMR281W_ER no real function4 (YMR281W_ERAD4B)
   YMR281W_misf_G2 -> YMR281W_misf_G3  (endoplasmic reticulum)

8637. YMR281W_GPImisfoldII (YMR281W_ERAD5B)
   YMR281W_misf_G3 -> YMR281W_misf_G4  (endoplasmic reticulum)

8638. YMR281W sec Cue1p Ubc6p Ubc7p Hrd1p Hrd3p Der1p complex (YMR281W_ERADM_sec_Cue1p_Ubc6p_Ubc7p_Hrd1p_Hrd3p_Der1p_complex)
   YMR281W_misf_G4 -> YMR281W_misf_G5  (endoplasmic reticulum)

8639. YMR281W_ERADM2_sec_Cue1p_Ubc6p_Ubc7p_Doa10p_complex
   YMR281W_misf_G4 -> YMR281W_misf_G5  (endoplasmic reticulum)

8640. YMR281W_cycle_accumulation
   YMR281W_misf -> YMR281W_misf2  (endoplasmic reticulum)

8641. YMR281W cycle accumulation sec acc kar2p complex (YMR281W_cycle_accumulation_sec_acc_Kar2p_complex)
   80 H2O + 80 ATP + YMR281W_misf2 -> 80 H+ + 80 phosphate + 80 ADP + YMR281W_misfolding_acc  (endoplasmic reticulum)

8642. YMR281W ERAD sec Dsk2p Rad23p Uba1p complex (YMR281W_ERAD7C_sec_Dsk2p_Rad23p_Uba1p_complex)
   YMR281W_misf_G6 -> YMR281W_misfolding  (cytoplasm)

8643. YMR281W_degradation_misfolding_c
   YMR281W_misfolding -> YMR281W_subunit  (cytoplasm)

8644. r_YMR281W_subunit_degradation
   367 H2O + 367 ATP + YMR281W_subunit -> 367 H+ + 367 phosphate + 13 L-glutamate + 6 L-methionine + 18 L-alanine + 11 L-glutamine + 367 ADP + 15 L-aspartate + 7 L-glycine + 11 L-arginine + 21 L-asparagine + 21 L-serine + 2 L-cysteine + 10 L-histidine + 27 L-isoleucine + 12 L-proline + 12 L-threonine + 5 L-tryptophan + 16 L-tyrosine + 25 L-leucine + 15 L-lysine + 16 L-phenylalanine + 21 L-valine  (cytoplasm)

8645. YMR281W_COPII_TransM_ERGL1B_sec_Sec12p_Sar1p_Sec23p_Sec24p_Bet1p_Bos1p_complex Pre budding complex forming for soluble proteins (YMR281W_COPII_TransM_ERGL1B_sec_Sec12p_Sar1p_Sec23p_Sec24p_Bet1p_Bos1p_complex)
   H2O + GTP + YMR281W -> H+ + phosphate + GDP + YMR281W_COP_coated  (endoplasmic reticulum)

8646. YMR281W Mature (YMR281W_Mature)
   YMR281W -> YMR281W_mature  (Golgi)

8647. YMR293C folding into m (YMR293C_folding_m)
   YMR293C_peptide -> YMR293C_folding  (mitochondrion)

8648. YMR293C Misfolding (YMR293C_misfold_m)
   YMR293C_folding -> YMR293C_misfolding  (mitochondrion)

8649. YMR293C Misfolding (YMR293C_degradation_misfolding_m)
   YMR293C_misfolding -> YMR293C_subunit  (mitochondrion)

8650. YMR296C ERAD misfold sec Kar2p complex (YMR296C_misfold_ERAD_sec_Kar2p_complex)
   14 H2O + 14 ATP + YMR296C -> 14 H+ + 14 phosphate + 14 ADP + YMR296C_misf  (endoplasmic reticulum)

8651. YMR296C_ERAD2B
   YMR296C_misf -> YMR296C_misf_G1  (endoplasmic reticulum)

8652. YMR296C_ER no real function3 (YMR296C_ERAD3B)
   YMR296C_misf_G1 -> YMR296C_misf_G2  (endoplasmic reticulum)

8653. YMR296C_ER no real function4 (YMR296C_ERAD4B)
   YMR296C_misf_G2 -> YMR296C_misf_G3  (endoplasmic reticulum)

8654. YMR296C_GPImisfoldII (YMR296C_ERAD5B)
   YMR296C_misf_G3 -> YMR296C_misf_G4  (endoplasmic reticulum)

8655. YMR296C sec Cue1p Ubc6p Ubc7p Hrd1p Hrd3p Der1p complex (YMR296C_ERADM_sec_Cue1p_Ubc6p_Ubc7p_Hrd1p_Hrd3p_Der1p_complex)
   YMR296C_misf_G4 -> YMR296C_misf_G5  (endoplasmic reticulum)

8656. YMR296C_ERADM2_sec_Cue1p_Ubc6p_Ubc7p_Doa10p_complex
   YMR296C_misf_G4 -> YMR296C_misf_G5  (endoplasmic reticulum)

8657. YMR296C_cycle_accumulation
   YMR296C_misf -> YMR296C_misf2  (endoplasmic reticulum)

8658. YMR296C cycle accumulation sec acc kar2p complex (YMR296C_cycle_accumulation_sec_acc_Kar2p_complex)
   140 H2O + 140 ATP + YMR296C_misf2 -> 140 H+ + 140 phosphate + 140 ADP + YMR296C_misfolding_acc  (endoplasmic reticulum)

8659. YMR296C ERAD sec Dsk2p Rad23p Uba1p complex (YMR296C_ERAD7C_sec_Dsk2p_Rad23p_Uba1p_complex)
   YMR296C_misf_G6 -> YMR296C_misfolding  (cytoplasm)

8660. YMR296C_degradation_misfolding_c
   YMR296C_misfolding -> YMR296C_subunit  (cytoplasm)

8661. r_YMR296C_subunit_degradation
   725 H2O + 725 ATP + YMR296C_subunit -> 725 H+ + 725 phosphate + 33 L-glutamate + 11 L-methionine + 36 L-alanine + 30 L-glutamine + 725 ADP + 24 L-aspartate + 26 L-glycine + 14 L-arginine + 29 L-asparagine + 47 L-serine + 12 L-cysteine + 12 L-histidine + 34 L-isoleucine + 30 L-proline + 38 L-threonine + 3 L-tryptophan + 24 L-tyrosine + 58 L-leucine + 34 L-lysine + 24 L-phenylalanine + 40 L-valine  (cytoplasm)

8662. YMR296C_COPII_TransM_ERGL1B_sec_Sec12p_Sar1p_Sec23p_Sec24p_Bet1p_Bos1p_complex Pre budding complex forming for soluble proteins (YMR296C_COPII_TransM_ERGL1B_sec_Sec12p_Sar1p_Sec23p_Sec24p_Bet1p_Bos1p_complex)
   H2O + GTP + YMR296C -> H+ + phosphate + GDP + YMR296C_COP_coated  (endoplasmic reticulum)

8663. YMR296C Mature (YMR296C_Mature)
   YMR296C -> YMR296C_mature  (Golgi)

8664. YMR298W ERAD misfold sec Kar2p complex (YMR298W_misfold_ERAD_sec_Kar2p_complex)
   4 H2O + 4 ATP + YMR298W -> 4 H+ + 4 phosphate + 4 ADP + YMR298W_misf  (endoplasmic reticulum)